One subsystem of EMBL GEMs Numidum massiliense mt3, a genome-scale metabolic model of Numidum massiliense mt3: 44 reactions and 1 gene.
The model file names no subsystems; reactions are grouped by the subsystem or pathway that their identifiers have in BiGG, VMH, KEGG or MetaCyc, so a group may be only a fragment of its pathway.

1. 3 hydroxyphenylacetic acid transport via diffusion extracellular to periplasm
   3 Hydroxyphenylacetic acid [extracellular space] <=> 3 Hydroxyphenylacetic acid [periplasm]
   Genes: WP_054949117.1

2. Acetoacetate transport via diffusion (extracellular to periplasm)
   Acetoacetate [extracellular space] <=> Acetoacetate [periplasm]

3. GlcNAc-anhMurNAc transport via diffusion (extracellular to periplasm)
   N-Acetyl-D-glucosamine(anhydrous)N-Acetylmuramic acid [extracellular space] <=> N-Acetyl-D-glucosamine(anhydrous)N-Acetylmuramic acid [periplasm]

4. L-arabinose transport via diffusion (extracellular to periplasm)
   L-Arabinose [extracellular space] <=> L-Arabinose [periplasm]

5. L-aspartate transport via diffusion (extracellular to periplasm)
   L-Aspartate [extracellular space] <=> L-Aspartate [periplasm]

6. Cadmium (Cd+2) transport via diffusion (extracellular to periplasm)
   Cadmium [extracellular space] <=> Cadmium [periplasm]

7. Citrate transport via diffusion (extracellular to periplasm)
   Citrate [extracellular space] <=> Citrate [periplasm]

8. Cellobiose transport transport via diffusion extracellular to periplasm
   Cellobiose [extracellular space] <=> Cellobiose [periplasm]
   Genes: WP_054949117.1

9. Cellobiose transport via permease
   Cellobiose [periplasm] => Cellobiose [cytosol]

10. L-carnitine transport via diffusion (extracellular to periplasm)
   L-Carnitine [extracellular space] <=> L-Carnitine [periplasm]

11. Copper (Cu+2) transport via diffusion (extracellular to periplasm)
   Cu2+ [extracellular space] <=> Cu2+ [periplasm]

12. D-Alanine transport via diffusion (extracellular to periplasm)
   D-Alanine [extracellular space] <=> D-Alanine [periplasm]

13. D-arabinose transport via diffusion (extracellular to periplasm)
   D Arabinose [extracellular space] <=> D Arabinose [periplasm]
   Genes: WP_054949117.1

14. Decanoate transport via diffusion (extracellular to periplasm)
   Decanoate (n-C10:0) [extracellular space] <=> Decanoate (n-C10:0) [periplasm]

15. D-fructose transport via diffusion (extracellular to periplasm)
   D-Fructose [extracellular space] <=> D-Fructose [periplasm]

16. Glycero-3-phosphoethanolamine transport via diffusion (extracellular to periplasm)
   Sn-Glycero-3-phosphoethanolamine [extracellular space] <=> Sn-Glycero-3-phosphoethanolamine [periplasm]

17. Gamma-butyrobetaine transport via diffusion (extracellular to periplasm)
   Gamma-butyrobetaine [extracellular space] <=> Gamma-butyrobetaine [periplasm]

18. Glycerol-3-phosphate transport via diffusion (extracellular to periplasm)
   Glycerol 3-phosphate [extracellular space] <=> Glycerol 3-phosphate [periplasm]

19. Glutathione transport via diffusion (extracellular to periplasm)
   Reduced glutathione [extracellular space] <=> Reduced glutathione [periplasm]

20. H2O transport via diffusion (extracellular to periplasm)
   H2O [extracellular space] <=> H2O [periplasm]
   Genes: none (spontaneous)

21. Mercury (Hg+2) transport via diffusion (extracellular to periplasm)
   Hg2+ [extracellular space] <=> Hg2+ [periplasm]

22. L-histidine transport via diffusion (extracellular to periplasm)
   L-Histidine [extracellular space] <=> L-Histidine [periplasm]

23. 3-(3-hydroxyphenyl)propionate transport via diffusion (extracellular to periplasm)
   3-(3-hydroxy-phenyl)propionate [extracellular space] <=> 3-(3-hydroxy-phenyl)propionate [periplasm]

24. Hexanoate transport via diffusion (extracellular to periplasm)
   Hexanoate (n-C6:0) [extracellular space] <=> Hexanoate (n-C6:0) [periplasm]

25. Melibiose transport via diffusion (extracellular to periplasm)
   Melibiose [extracellular space] <=> Melibiose [periplasm]

26. Magnesium (Mg+2) transport via diffusion (extracellular to periplasm)
   Magnesium [extracellular space] <=> Magnesium [periplasm]

27. Manganese (Mn+2) transport via diffusion (extracellular to periplasm)
   Mn2+ [extracellular space] <=> Mn2+ [periplasm]

28. Ammonia transport via diffusion (extracellular to periplasm)
   Ammonium [extracellular space] <=> Ammonium [periplasm]
   Genes: none (spontaneous)

29. Nitrate transport via diffusion (extracellular to periplasm)
   Nitrate [extracellular space] <=> Nitrate [periplasm]

30. Octanoate transport via diffusion (extracellular to periplasm)
   Octanoate (n-C8:0) [extracellular space] <=> Octanoate (n-C8:0) [periplasm]

31. Phosphate transport via diffusion (extracellular to periplasm)
   Phosphate [extracellular space] <=> Phosphate [periplasm]

32. Pantothenate transport via diffusion (extracellular to periplasm)
   (R)-Pantothenate [extracellular space] <=> (R)-Pantothenate [periplasm]

33. Propionate transport via diffusion
   Propionate (n-C3:0) [extracellular space] <=> Propionate (n-C3:0) [periplasm]

34. L-Prolinylglycine transport via diffusion (extracellular to periplasm)
   L-Prolinylglycine [extracellular space] <=> L-Prolinylglycine [periplasm]

35. L-proline transport via diffusion (extracellular to periplasm)
   L-Proline [extracellular space] <=> L-Proline [periplasm]

36. Putrescine transport via diffusion (extracellular to periplasm)
   Putrescine [extracellular space] <=> Putrescine [periplasm]

37. Pyruvate transport via diffusion (extracellular to periplasm)
   Pyruvate [extracellular space] <=> Pyruvate [periplasm]

38. Raffinose transport transport via diffusion extracellular to periplasm
   Raffinose [extracellular space] <=> Raffinose [periplasm]
   Genes: WP_054949117.1

39. Ribose transport via diffusion (extracellular to periplasm)
   D-Ribose [extracellular space] <=> D-Ribose [periplasm]

40. Salicin transport transport via diffusion extracellular to periplasm
   Salicin [extracellular space] <=> Salicin [periplasm]
   Genes: WP_054949117.1

41. Shikimate transport via diffusion (extracellular to periplasm)
   Shikimate [extracellular space] <=> Shikimate [periplasm]

42. Succinate transport via diffusion (extracellular to periplasm)
   Succinate [extracellular space] <=> Succinate [periplasm]

43. Taurine transport via diffusion (extracellular to periplasm)
   Taurine [extracellular space] <=> Taurine [periplasm]

44. Zinc (Zn+2) transport via diffusion (extracellular to periplasm)
   Zinc [extracellular space] <=> Zinc [periplasm]

Subsystem: Transport, Outer Membrane Porin